One subsystem of AGORA2 Helicobacter pylori Hp P 3, a genome-scale metabolic model of Helicobacter pylori Hp P 3, version 2.01: 11 reactions and 6 genes.
Reactions are grouped by the subsystem they have in other AGORA2 strains.

- N6-(1,2-Dicarboxyethyl)-AMP <=> AMP + Fumarate in the cytoplasm. adenylsuccinate lyase (EC 4.3.2.2), encoded by WP_000893821.1 or AYS23_RS05860 or AYS23_RS05860 or WP_000893821.1.
- (S)-2-[5-Amino-1-(5-phospho-D-ribosyl)imidazole-4-carboxamido]succinate <=> 5-Amino-1-(5-Phospho-D-ribosyl)imidazole-4-carboxamide + Fumarate in the cytoplasm. adenylosuccinate lyase (EC 4.3.2.2), encoded by AYS23_RS05860 or WP_000893821.1 or WP_000893821.1 or AYS23_RS05860.
- 10-Formyltetrahydrofolate + 5-Amino-1-(5-Phospho-D-ribosyl)imidazole-4-carboxamide <=> 5-Formamido-1-(5-phospho-D-ribosyl)imidazole-4-carboxamide + 5,6,7,8-Tetrahydrofolate in the cytoplasm. Phosphoribosylaminoimidazolecarboxamide Formyltransferase (EC 2.1.2.3), no gene assigned.
- H2O + IMP <=> 5-Formamido-1-(5-phospho-D-ribosyl)imidazole-4-carboxamide in the cytoplasm. IMP Cyclohydrolase (EC 2.1.2.3, 3.5.4.10), no gene assigned.
- L-glutamine + H2O + 5-Phospho-alpha-D-ribose 1-diphosphate => L-glutamate + Diphosphate + 5-Phospho-beta-D-ribosylamine in the cytoplasm. Glutamine Phosphoribosyldiphosphate Amidotransferase (EC 2.4.2.14), encoded by WP_000651798.1 or AYS23_RS06775.
- ATP + Glycine + 5-Phospho-beta-D-ribosylamine => ADP + N1-(5-Phospho-D-ribosyl)glycinamide + H+ + phosphate in the cytoplasm. phosphoribosylglycinamide synthetase (EC 6.3.4.13), encoded by 992074.3.1333.peg.
- 10-Formyltetrahydrofolate + N1-(5-Phospho-D-ribosyl)glycinamide => N2-Formyl-N1-(5-phospho-D-ribosyl)glycinamide + H+ + 5,6,7,8-Tetrahydrofolate in the cytoplasm. phosphoribosylglycinamide formyltransferase, irreversible (EC 2.1.2.2), no gene assigned.
- ATP + N2-Formyl-N1-(5-phospho-D-ribosyl)glycinamide + L-glutamine + H2O => ADP + 2-(Formamido)-N1-(5-phospho-D-ribosyl)acetamidine + L-glutamate + H+ + phosphate in the cytoplasm. Phosphoribosylformylglycinamidine Synthase (EC 6.3.5.3), no gene assigned.
- ATP + 2-(Formamido)-N1-(5-phospho-D-ribosyl)acetamidine => ADP + 5-amino-1-(5-phospho-D-ribosyl)imidazole + 2 H+ + phosphate in the cytoplasm. phosphoribosylaminoimidazole synthase (EC 6.3.3.1), encoded by 992074.3.1221_11.peg.
- 5-amino-1-(5-phospho-D-ribosyl)imidazole + ATP + Bicarbonate => 5-amino-1-(5-phospho-D-ribosyl)imidazole-4-carboxylate + ADP + H+ + phosphate in the cytoplasm. Phosphoribosylaminoimidazole carboxylase (EC 4.1.1.21), no gene assigned.
- 5-amino-1-(5-phospho-D-ribosyl)imidazole-4-carboxylate + L-aspartate + ATP => (S)-2-[5-Amino-1-(5-phospho-D-ribosyl)imidazole-4-carboxamido]succinate + ADP + H+ + phosphate in the cytoplasm. phosphoribosylaminoimidazolesuccinocarboxamide synthase (EC 6.3.2.6), no gene assigned.

Subsystem: Purine synthesis